# Cardiolipin Biosynthesis CL(13:0/18:0/i-19:0/a-25:0) (SMP0269951)

Organism: Mus musculus
Category: Metabolite Pathway / Metabolic

## Summary
Cardiolipin (CL) is an important component of the inner mitochondrial membrane where it constitutes about 20% of the total lipid composition. It is essential for the optimal function of numerous enzymes that are involved in mitochondrial energy metabolism (Wikipedia). Cardiolipin biosynthesis occurs mainly in the mitochondria, but there also exists an alternative synthesis route for CDP-diacylglycerol that takes place in the endoplasmic reticulum. This second route may supplement this pathway. All membrane-localized enzymes are coloured dark green in the image. First, dihydroxyacetone phosphate (or glycerone phosphate) from glycolysis is used by the cytosolic enzyme glycerol-3-phosphate dehydrogenase [NAD(+)] to synthesize sn-glycerol 3-phosphate. Second, the mitochondrial outer membrane enzyme glycerol-3-phosphate acyltransferase esterifies an acyl-group to the sn-1 position of sn-glycerol 3-phosphate to form 1-acyl-sn-glycerol 3-phosphate (lysophosphatidic acid or LPA). Third, the enzyme 1-acyl-sn-glycerol-3-phosphate acyltransferase converts LPA into phosphatidic acid (PA or 1,2-diacyl-sn-glycerol 3-phosphate) by esterifying an acyl-group to the sn-2 position of the glycerol backbone. PA is then transferred to the inner mitochondrial membrane to continue cardiolipin synthesis. Fourth, magnesium-dependent phosphatidate cytidylyltransferase catalyzes the conversion of PA into CDP-diacylglycerol. Fifth, CDP-diacylglycerol--glycerol-3-phosphate 3-phosphatidyltransferase synthesizes phosphatidylglycerophosphate (PGP). Sixth, phosphatidylglycerophosphatase and protein-tyrosine phosphatase dephosphorylates PGP to form phosphatidylglycerol (PG). Last, cardiolipin synthase catalyzes the synthesis of cardiolipin by transferring a phosphatidyl group from a second CDP-diacylglycerol to PG. It requires a divalent metal cation cofactor.

## References
PMID 3027100, PMID 3755721, PMID 3015943, PMID 1721057, PMID 16682971, PMID 16141072